Cardiolipin Biosynthesis CL(16:0/20:3(11Z,14Z,17Z)/18:2(9Z,12Z)/20:3(11Z,14Z,17Z)) (SMP0207261)

Organism: Homo sapiens
Category: Metabolite Pathway / Metabolic

Summary
Cardiolipin (CL) is an important component of the inner mitochondrial membrane where it constitutes about 20% of the total lipid composition. It is essential for the optimal function of numerous enzymes that are involved in mitochondrial energy metabolism (Wikipedia). Cardiolipin biosynthesis occurs mainly in the mitochondria, but there also exists an alternative synthesis route for CDP-diacylglycerol that takes place in the endoplasmic reticulum. This second route may supplement this pathway. All membrane-localized enzymes are coloured dark green in the image. First, dihydroxyacetone phosphate (or glycerone phosphate) from glycolysis is used by the cytosolic enzyme glycerol-3-phosphate dehydrogenase [NAD(+)] to synthesize sn-glycerol 3-phosphate. Second, the mitochondrial outer membrane enzyme glycerol-3-phosphate acyltransferase esterifies an acyl-group to the sn-1 position of sn-glycerol 3-phosphate to form 1-acyl-sn-glycerol 3-phosphate (lysophosphatidic acid or LPA). Third, the enzyme 1-acyl-sn-glycerol-3-phosphate acyltransferase converts LPA into phosphatidic acid (PA or 1,2-diacyl-sn-glycerol 3-phosphate) by esterifying an acyl-group to the sn-2 position of the glycerol backbone. PA is then transferred to the inner mitochondrial membrane to continue cardiolipin synthesis. Fourth, magnesium-dependent phosphatidate cytidylyltransferase catalyzes the conversion of PA into CDP-diacylglycerol. Fifth, CDP-diacylglycerol--glycerol-3-phosphate 3-phosphatidyltransferase synthesizes phosphatidylglycerophosphate (PGP). Sixth, phosphatidylglycerophosphatase and protein-tyrosine phosphatase dephosphorylates PGP to form phosphatidylglycerol (PG). Last, cardiolipin synthase catalyzes the synthesis of cardiolipin by transferring a phosphatidyl group from a second CDP-diacylglycerol to PG. It requires a divalent metal cation cofactor.

Reactions among these elements
1. Dihydroxyacetone phosphate + NADH => Glycerol 3-phosphate + NAD; catalyst: Glycerol-3-phosphate dehydrogenase [NAD(+)], cytoplasmic (GPD1)

Proteins
Glycerol-3-phosphate dehydrogenase [NAD(+)], cytoplasmic (GPD1, P21695); 1-Acyl-sn-glycerol-3-phosphate acyltransferase epsilon (AGPAT5, Q9NUQ2); Phosphatidate cytidylyltransferase 2 (CDS2, O95674); CDP-diacylglycerol--glycerol-3-phosphate 3-phosphatidyltransferase, mitochondrial (PGS1, Q32NB8); Phosphatidylglycerophosphatase and protein-tyrosine phosphatase 1 (PTPMT1, Q8WUK0); Cardiolipin synthase (CRLS1, Q9UJA2); Glycerol-3-phosphate acyltransferase

Genes in the diagram
GPAM

Metabolites
Coenzyme A; Cytidine monophosphate; Cytidine triphosphate; Dihydroxyacetone phosphate; Eicosatrienoyl-CoA; Glycerol 3-phosphate; Hydrogen Ion; LysoPA(16:0/0:0); NAD; NADH; PG(16:0/16:0); Phosphate; Pyrophosphate; Water

References
PMID 16678169, PMID 21173190, PMID 22409430, PMID 18238778, PMID 16460752, PMID 24549054, PMID 7772607, PMID 14702039, PMID 17974005